Organism: Homo sapiens
Category: Metabolite Pathway / Metabolic

Description
A triglyceride (TG, triacylglycerol, TAG, or triacylglyceride) is an ester derived from glycerol and three fatty acids. Triglycerides are the main constituents of body fat in humans and other animals, as well as vegetable fat. They are also present in the blood to enable the bidirectional transference of adipose fat and blood glucose from the liver, and are a major component of human skin oils. (Wikipedia) De novo biosynthesis of triglycerides is also known as the phosphatidic acid pathway, and it is mainly associated with the liver and adipose tissue. All membrane-localized enzymes are coloured dark green in the image. First, dihydroxyacetone phosphate (or glycerone phosphate) from glycolysis is used by the cytosolic enzyme glycerol-3-phosphate dehydrogenase [NAD(+)] to synthesize sn-glycerol 3-phosphate. Second, the mitochondrial outer membrane enzyme glycerol-3-phosphate acyltransferase esterifies an acyl-group to the sn-1 position of sn-glycerol 3-phosphate to form 1-acyl-sn-glycerol 3-phosphate (lysophosphatidic acid or LPA). The next three steps are localized to the endoplasmic reticulum membrane. The enzyme 1-acyl-sn-glycerol-3-phosphate acyltransferase converts LPA into phosphatidic acid (1,2-diacyl-sn-glycerol 3-phosphate) by esterifying an acyl-group to the sn-2 position of the glycerol backbone. Next, magnesium-dependent phosphatidate phosphatase catalyzes the conversion of phosphatidic acid into diacylglycerol. Last, the enzyme diacylglycerol O-acyltransferase synthesizes triacylglycerol from diacylglycerol and a fatty acyl-CoA.

Reactions and transport
1. NADH + Dihydroxyacetone phosphate + Hydrogen Ion => NAD + Glycerol 3-phosphate; catalyst: Glycerol-3-phosphate dehydrogenase [NAD(+)], cytoplasmic (GPD1)
2. Eicosanoyl-CoA + Glycerol 3-phosphate => Coenzyme A + LPA(20:0/0:0); catalyst: Glycerol-3-phosphate acyltransferase 1, mitochondrial (GPAM)
3. LPA(20:0/0:0) + Stearoyl-CoA => Coenzyme A + PA(20:0/18:0); catalyst: 1-acyl-sn-glycerol-3-phosphate acyltransferase alpha (AGPAT1)
4. Water + PA(20:0/18:0) => DG(20:0/18:0/0:0) + Phosphate; catalyst: Phosphatidate phosphatase LPIN1 (LPIN1)
5. DG(20:0/18:0/0:0) + Anteisoheneicosanoyl-CoA => Coenzyme A + TG(20:0/18:0/a-21:0); catalyst: Diacylglycerol O-acyltransferase 1 (DGAT1)

Linked pathways
Glycolysis via Dihydroxyacetone phosphate

Proteins
Glycerol-3-phosphate acyltransferase 1, mitochondrial (GPAM, Q9HCL2); Glycerol-3-phosphate dehydrogenase [NAD(+)], cytoplasmic (GPD1, P21695); 1-acyl-sn-glycerol-3-phosphate acyltransferase alpha (AGPAT1, Q99943); Diacylglycerol O-acyltransferase 1 (DGAT1, O75907); Phosphatidate phosphatase LPIN1 (LPIN1, Q14693)

Metabolites
Anteisoheneicosanoyl-CoA; Coenzyme A; DG(20:0/18:0/0:0); Dihydroxyacetone phosphate; Eicosanoyl-CoA; Glycerol 3-phosphate; Hydrogen Ion; LPA(20:0/0:0); NAD; NADH; PA(20:0/18:0); Phosphate; Stearoyl-CoA; TG(20:0/18:0/a-21:0); Water

References
PMID 18238778, PMID 21873652, PMID 16214399, PMID 8944226, PMID 24549054, PMID 7772607, PMID 14702039, PMID 17974005

Pathway: De Novo Triacylglycerol Biosynthesis TG(20:0/18:0/a-21:0) (SMP0033734, PW034636)